A KEGG organism pathway
Organism: Colletotrichum higginsianum (Eukaryotes > Fungi > Ascomycetes > Sordariomycetes)
Genes are placed on KEGG's reference pathway by orthology. The organism may not use every step.
Only part of this genome's gene assignments is listed here. (part 9 of 11)

## Further reactions
* NAD+ <=> Nicotinamide. NAD+ + Histone N6-acetyl-L-lysine + H2O <=> Nicotinamide + Histone-L-lysine + O-Acetyl-ADP-ribose + H+ (R10633, EC 2.3.1.286). Catalysed by NAD-dependent protein deacetylase SIR2: CH63R_07333, CH63R_11748, CH63R_14085; NAD-dependent protein deacetylase/lipoamidase sirtuin 4: CH63R_02450; NAD-dependent protein deacetylase sirtuin 5: CH63R_03615, CH63R_14101; NAD-dependent protein deacetylase sirtuin 7: CH63R_11290.
* NAD+ <=> Nicotinamide. NAD+ + Protein N6-acetyl-L-lysine + H2O <=> Nicotinamide + Protein lysine + O-Acetyl-ADP-ribose + H+ (R10634, EC 2.3.1.286). Catalysed by NAD-dependent protein deacetylase SIR2: CH63R_07333, CH63R_11748, CH63R_14085; NAD-dependent protein deacetylase/lipoamidase sirtuin 4: CH63R_02450; NAD-dependent protein deacetylase sirtuin 5: CH63R_03615, CH63R_14101; NAD-dependent protein deacetylase sirtuin 7: CH63R_11290.
* NAD+ <=> NADP+. NADPH + NAD+ + H+ <=> NADP+ + NADH + H+ (R13176, EC 7.1.1.1). Catalysed by proton-translocating NAD(P)+ transhydrogenase: CH63R_04110.
* dGDP <=> dGTP. dGTP + Pyruvate <=> dGDP + Phosphoenolpyruvate (R01858, EC 2.7.1.40). Catalysed by pyruvate kinase: CH63R_14178.
* dGDP <=> dGMP. ATP + dGMP <=> ADP + dGDP (R02090, EC 2.7.4.8). Catalysed by guanylate kinase: CH63R_10878.
* dCDP <=> dCMP. ATP + dCMP <=> ADP + dCDP (R01665, EC 2.7.4.14). Catalysed by UMP-CMP kinase: CH63R_00831, CH63R_07368, CH63R_13783.
* Links Enzyme N6-(lipoyl)lysine + 4-Methyl-2-oxopentanoate and [Dihydrolipoyllysine-residue (2-methylpropanoyl)transferase] S-(3-methylbutanoyl)dihydrolipoyllysine. 4-Methyl-2-oxopentanoate + Enzyme N6-(lipoyl)lysine <=> [Dihydrolipoyllysine-residue (2-methylpropanoyl)transferase] S-(3-methylbutanoyl)dihydrolipoyllysine + CO2 (R01702, EC 1.2.4.4). Catalysed by 2-oxoisovalerate dehydrogenase E1 component subunit alpha: CH63R_08072; 2-oxoisovalerate dehydrogenase E1 component subunit beta: CH63R_08042.
* 1,4-beta-D-Mannan <=> D-Mannose. 1,4-beta-D-Mannan + (n-1) H2O <=> n D-Mannose (R01332, EC 3.2.1.78). Catalysed by mannan endo-1,4-beta-mannosidase: CH63R_13199; mannan endo-1,4-beta-mannosidase: CH63R_00348, CH63R_03989, CH63R_05196, CH63R_06362.
* Formate <=> CO2. Formate + NAD+ <=> H+ + CO2 + NADH (R00519, EC 1.17.1.9). Catalysed by formate dehydrogenase: CH63R_04098.
* Formate <=> Oxalate. Oxalate <=> Formate + CO2 (R00522, EC 4.1.1.2). Catalysed by oxalate decarboxylase: CH63R_09097.
* Oxalate <=> Oxalyl-CoA. ATP + Oxalate + CoA <=> AMP + Diphosphate + Oxalyl-CoA (R01558, EC 6.2.1.8). Catalysed by oxalate---CoA ligase: CH63R_08701.
* 4-Guanidinobutanamide <=> 4-Guanidinobutanoate. 4-Guanidinobutanamide + H2O <=> 4-Guanidinobutanoate + Ammonia (R03180, EC 3.5.1.4). Catalysed by amidase: CH63R_03355, CH63R_03507, CH63R_06102, CH63R_08783, CH63R_09694, CH63R_12107, CH63R_12299, CH63R_13396, CH63R_13458, CH63R_13532.
* D-Arginine <=> 5-Guanidino-2-oxopentanoate. D-Arginine + H2O + Oxygen <=> 5-Guanidino-2-oxopentanoate + Ammonia + Hydrogen peroxide (R02923, EC 1.4.3.3). Catalysed by D-amino-acid oxidase: CH63R_05462, CH63R_13580.
* Pyridoxal phosphate <=> Pyridoxamine phosphate. Pyridoxamine phosphate + H2O + Oxygen <=> Pyridoxal phosphate + Ammonia + Hydrogen peroxide (R00277, EC 1.4.3.5). Catalysed by pyridoxamine 5'-phosphate oxidase: CH63R_07787.
* Pyridoxamine phosphate <=> Pyridoxamine. ATP + Pyridoxamine <=> ADP + Pyridoxamine phosphate (R02493, EC 2.7.1.35). Catalysed by pyridoxine kinase: CH63R_00625.
* D-Gluconic acid <=> D-Glucono-1,5-lactone. D-Glucono-1,5-lactone + H2O <=> D-Gluconic acid (R01519, EC 3.1.1.17). Catalysed by gluconolactonase: CH63R_01630, CH63R_09517, CH63R_11950, CH63R_13058, CH63R_13611.
* D-Gluconic acid <=> 6-Phospho-D-gluconate. ATP + D-Gluconic acid <=> ADP + 6-Phospho-D-gluconate (R01737, EC 2.7.1.12). Catalysed by gluconokinase: CH63R_00536, CH63R_01430.
* 2-Dehydro-3-deoxy-D-gluconate <=> (4S)-4,6-Dihydroxy-2,5-dioxohexanoate. 2-Dehydro-3-deoxy-D-gluconate + NAD+ <=> (4S)-4,6-Dihydroxy-2,5-dioxohexanoate + NADH + H+ (R01542, EC 1.1.1.127). Catalysed by 2-dehydro-3-deoxy-D-gluconate 5-dehydrogenase: CH63R_05136, CH63R_10016.
* O-Phospho-L-serine <=> L-Cysteine. O-Phospho-L-serine + Hydrogen sulfide <=> L-Cysteine + Orthophosphate (R07274, EC 2.5.1.47). Catalysed by cysteine synthase: CH63R_02959, CH63R_05779.
* Tryptamine <=> Indole-3-acetaldehyde. Tryptamine + H2O + Oxygen <=> Indole-3-acetaldehyde + Ammonia + Hydrogen peroxide (R02173, EC 1.4.3.4). Catalysed by monoamine oxidase: CH63R_09695, CH63R_11521, CH63R_12415.
* Androstenedione <=> 5alpha-Androstane-3,17-dione. 5alpha-Androstane-3,17-dione + NADP+ <=> Androstenedione + NADPH + H+ (R10242, EC 1.3.1.22). Catalysed by 3-oxo-5-alpha-steroid 4-dehydrogenase 1: CH63R_10697; 3-oxo-5-alpha-steroid 4-dehydrogenase 3 / polyprenol reductase: CH63R_02744.
* Estrone <=> Estradiol-17beta. Estradiol-17beta + NAD+ <=> Estrone + NADH + H+ (R02352, EC 1.1.1.62). Catalysed by 17beta-estradiol 17-dehydrogenase / very-long-chain 3-oxoacyl-CoA reductase: CH63R_13892.
* Estriol <=> 16alpha-Hydroxyestrone. Estriol + NAD+ <=> 16alpha-Hydroxyestrone + NADH + H+ (R04681, EC 1.1.1.62). Catalysed by 17beta-estradiol 17-dehydrogenase / very-long-chain 3-oxoacyl-CoA reductase: CH63R_13892.
* Estriol <=> 16alpha-Hydroxyestrone. Estriol + NADP+ <=> 16alpha-Hydroxyestrone + NADPH + H+ (R04682, EC 1.1.1.62). Catalysed by 17beta-estradiol 17-dehydrogenase / very-long-chain 3-oxoacyl-CoA reductase: CH63R_13892.
* Estrone <=> Estradiol-17beta. Estradiol-17beta + NADP+ <=> Estrone + NADPH + H+ (R02353, EC 1.1.1.62). Catalysed by 17beta-estradiol 17-dehydrogenase / very-long-chain 3-oxoacyl-CoA reductase: CH63R_13892.
* dTMP <=> dTDP. dTDP + H2O <=> dTMP + Orthophosphate (R02092, EC 3.6.1.5). Catalysed by Golgi apyrase: CH63R_07703.
* dTDP <=> dTTP. dTTP + H2O <=> dTDP + Orthophosphate (R02095, EC 3.6.1.5). Catalysed by Golgi apyrase: CH63R_07703.
* dTTP <=> dTMP. dTTP + H2O <=> dTMP + Diphosphate (R11323, EC 3.6.1.-). Catalysed by nucleoside triphosphate pyrophosphatase: CH63R_05814.
* Thymidine <=> dTMP. dTMP + H2O <=> Thymidine + Orthophosphate (R01569, EC 3.1.3.89). Catalysed by 5'-deoxynucleotidase: CH63R_13481.
* 8-Amino-7-oxononanoate <=> 7,8-Diaminononanoate. Spermidine + 8-Amino-7-oxononanoate <=> N-(3-Aminopropyl)-4-aminobutanal + 7,8-Diaminononanoate (R13517, EC 2.6.1.127). Catalysed by bifunctional dethiobiotin synthetase / spermidine---8-amino-7-oxononanoate transaminase: CH63R_07606.
* 7,8-Diaminononanoate <=> 8-Amino-7-(carboxyamino)nonanoate. 7,8-Diaminononanoate + CO2 <=> 8-Amino-7-(carboxyamino)nonanoate (R12933, EC 6.3.3.3). Catalysed by bifunctional dethiobiotin synthetase / spermidine---8-amino-7-oxononanoate transaminase: CH63R_07606.
* Biotin <=> Biotinyl-5'-AMP. ATP + Biotin <=> Diphosphate + Biotinyl-5'-AMP (R01074, EC 6.3.4.10, 6.3.4.11, 6.3.4.15, 6.3.4.9). Catalysed by biotin---protein ligase: CH63R_06486.
* Biotinyl-5'-AMP <=> Holo-[carboxylase]. Biotinyl-5'-AMP + Apo-[carboxylase] <=> AMP + Holo-[carboxylase] (R05145, EC 6.3.4.10, 6.3.4.11, 6.3.4.15, 6.3.4.9). Catalysed by biotin---protein ligase: CH63R_06486.
* Naphthalene-1,2-diol <=> 1-Hydroxy-2-naphthoate. 1-Hydroxy-2-naphthoate + NADH + H+ + Oxygen <=> Naphthalene-1,2-diol + CO2 + NAD+ + H2O (R05632, EC 1.14.13.1). Catalysed by salicylate hydroxylase: CH63R_06149, CH63R_10727.
* Salicylate <=> Catechol. Salicylate + Oxygen + NADH + H+ <=> Catechol + CO2 + NAD+ + H2O (R00818, EC 1.14.13.1). Catalysed by salicylate hydroxylase: CH63R_06149, CH63R_10727.
* (S)-Ureidoglycolate <=> Urea. (S)-Ureidoglycolate <=> Glyoxylate + Urea (R00776, EC 4.3.2.3). Catalysed by ureidoglycolate lyase: CH63R_09256.
* Urea <=> Urea-1-carboxylate. ATP + Urea + HCO3- <=> ADP + Orthophosphate + Urea-1-carboxylate (R00774, EC 6.3.4.6). Catalysed by urea/guanidine carboxylase: CH63R_02411; urea carboxylase / allophanate hydrolase: CH63R_10383.
* Urea-1-carboxylate <=> CO2. Urea-1-carboxylate + H2O <=> 2 CO2 + 2 Ammonia (R00005, EC 3.5.1.54). Catalysed by urea carboxylase / allophanate hydrolase: CH63R_10383.
* Urea <=> HCO3-. Urea + 2 H2O <=> HCO3- + 2 Ammonia (R13420, EC 3.5.1.5). Catalysed by urease: CH63R_05785.
* HCO3- <=> CO2. HCO3- + H+ <=> CO2 + H2O (R10092, EC 4.2.1.1). Catalysed by carbonic anhydrase: CH63R_03167, CH63R_06395, CH63R_07809; carbonic anhydrase: CH63R_03924, CH63R_05318.
* ADP-glucose <=> D-Glucose 1-phosphate. ADP-glucose + H2O <=> AMP + D-Glucose 1-phosphate (R00951, EC 3.6.1.21). Catalysed by ADP-sugar diphosphatase: CH63R_07330.
* Starch <=> alpha-D-Glucose. Starch + H2O <=> D-Glucose + Starch (R01790, EC 3.2.1.3). Catalysed by glucoamylase: CH63R_07722, CH63R_10111.
* Starch <=> Dextrin. Starch <=> Dextrin + Maltose (R02112, EC 3.2.1.1). Catalysed by alpha-amylase: CH63R_00594, CH63R_02208, CH63R_05401, CH63R_08165, CH63R_10784, CH63R_13266.
* Maltodextrin <=> Maltose. Maltodextrin + H2O <=> Maltose (R11262, EC 3.2.1.1). Catalysed by alpha-amylase: CH63R_00594, CH63R_02208, CH63R_05401, CH63R_08165, CH63R_10784, CH63R_13266.
* Maltose <=> D-Glucose. Maltose + H2O <=> 2 D-Glucose (R00028, EC 3.2.1.20). Catalysed by alpha-glucosidase: CH63R_00462, CH63R_06054, CH63R_09393.
* 6-Pyruvoyltetrahydropterin <=> 6-Lactoyl-5,6,7,8-tetrahydropterin. 6-Lactoyl-5,6,7,8-tetrahydropterin + NADP+ <=> 6-Pyruvoyltetrahydropterin + NADPH + H+ (R04285, EC 1.1.1.184). Catalysed by carbonyl reductase 1: CH63R_03357.
* 7,8-Dihydrobiopterin <=> Sepiapterin. 7,8-Dihydrobiopterin + NADP+ <=> Sepiapterin + NADPH + H+ (R02975, EC 1.1.1.184). Catalysed by carbonyl reductase 1: CH63R_03357.
* 4a-Hydroxytetrahydrobiopterin <=> Dihydrobiopterin. 4a-Hydroxytetrahydrobiopterin <=> Dihydrobiopterin + H2O (R04734, EC 4.2.1.96). Catalysed by 4a-hydroxytetrahydrobiopterin dehydratase: CH63R_04638.
* Tetrahydrobiopterin <=> 7,8-Dihydrobiopterin. Tetrahydrobiopterin + NADP+ <=> 7,8-Dihydrobiopterin + NADPH + H+ (R11765, EC 1.5.1.3). Catalysed by dihydrofolate reductase: CH63R_02708.
* Naringenin 7-O-beta-D-glucoside <=> Naringin. Naringin + H2O <=> Naringenin 7-O-beta-D-glucoside + beta-L-Rhamnose (R13064, EC 3.2.1.40). Catalysed by alpha-L-rhamnosidase: CH63R_01542, CH63R_03572, CH63R_03779.
* Naringenin <=> Naringenin 7-O-beta-D-glucoside. Naringenin 7-O-beta-D-glucoside + H2O <=> Naringenin + beta-D-Glucose (R13081, EC 3.2.1.21). Catalysed by beta-glucosidase: CH63R_00002, CH63R_00293, CH63R_00890, CH63R_01696, CH63R_03457, CH63R_04042, CH63R_05300, CH63R_05610, CH63R_05905, CH63R_06987, CH63R_07959, CH63R_08058, CH63R_08406, CH63R_09403, CH63R_09708, CH63R_10644, CH63R_11149, CH63R_12410, CH63R_13130, CH63R_13179, CH63R_13468, CH63R_13774, CH63R_13837.
* Tyramine <=> 4-Hydroxyphenylacetaldehyde. Tyramine + H2O + Oxygen <=> 4-Hydroxyphenylacetaldehyde + Ammonia + Hydrogen peroxide (R02382, EC 1.4.3.21, 1.4.3.4). Catalysed by monoamine oxidase: CH63R_09695, CH63R_11521, CH63R_12415; primary-amine oxidase: CH63R_00328, CH63R_01851, CH63R_05011, CH63R_06706, CH63R_07084, CH63R_08013, CH63R_08803.
* Very-long-chain acyl-CoA <=> Very-long-chain trans-2,3-dehydroacyl-CoA. Very-long-chain acyl-CoA + NADP+ <=> Very-long-chain trans-2,3-dehydroacyl-CoA + NADPH + H+ (R10828, EC 1.3.1.93). Catalysed by very-long-chain enoyl-CoA reductase: CH63R_10413.
* 1,3-Diaminopropane <=> 3-Aminopropanal. 1,3-Diaminopropane + Oxygen + H2O <=> 3-Aminopropanal + Ammonia + Hydrogen peroxide (R03139, EC 1.4.3.21). Catalysed by primary-amine oxidase: CH63R_00328, CH63R_01851, CH63R_05011, CH63R_06706, CH63R_07084, CH63R_08013, CH63R_08803.
* (S)-4-Hydroxymandelonitrile <=> Dhurrin. Dhurrin + H2O <=> (S)-4-Hydroxymandelonitrile + beta-D-Glucose (R10035, EC 3.2.1.21). Catalysed by beta-glucosidase: CH63R_02654, CH63R_03396; beta-glucosidase: CH63R_00002, CH63R_00293, CH63R_00890, CH63R_01696, CH63R_03457, CH63R_04042, CH63R_05300, CH63R_05610, CH63R_05905, CH63R_06987, CH63R_07959, CH63R_08058, CH63R_08406, CH63R_09403, CH63R_09708, CH63R_10644, CH63R_11149, CH63R_12410, CH63R_13130, CH63R_13179, CH63R_13468, CH63R_13774, CH63R_13837.
* Sphinganine <=> Sphinganine 1-phosphate. ATP + Sphinganine <=> ADP + Sphinganine 1-phosphate (R02976, EC 2.7.1.91). Catalysed by sphingosine kinase: CH63R_00061.
* Sphinganine 1-phosphate <=> Ethanolamine phosphate. Sphinganine 1-phosphate <=> Ethanolamine phosphate + Hexadecanal (R02464, EC 4.1.2.27). Catalysed by sphinganine-1-phosphate aldolase: CH63R_10073.
* Sphinganine <=> Dihydroceramide. Dihydroceramide + H2O <=> Fatty acid + Sphinganine (R06518, EC 3.5.1.23). Catalysed by dihydroceramidase: CH63R_02115, CH63R_11876; neutral ceramidase: CH63R_08241, CH63R_09095.
* Dihydroceramide <=> Phytoceramide. Dihydroceramide + 2 Ferrocytochrome b5 + Oxygen + 2 H+ <=> Phytoceramide + 2 Ferricytochrome b5 + H2O (R06526, EC 1.14.18.5). Catalysed by sphinganine C4-monooxygenase: CH63R_02974.
* Sphinganine <=> Sphinganine 1-phosphate. Sphinganine 1-phosphate + H2O <=> Sphinganine + Orthophosphate (R06520, EC 3.1.3.4, 3.1.3.-). Catalysed by dihydrosphingosine 1-phosphate phosphatase: CH63R_10870.
* Sphinganine <=> Phytosphingosine. Sphinganine + 2 Ferrocytochrome b5 + Oxygen + 2 H+ <=> Phytosphingosine + 2 Ferricytochrome b5 + H2O (R06525, EC 1.14.18.5). Catalysed by sphinganine C4-monooxygenase: CH63R_02974.
* Phytosphingosine <=> Phytoceramide. C26-CoA + Phytosphingosine <=> CoA + Phytoceramide (R06527, EC 2.3.1.297). Catalysed by very-long-chain ceramide synthase: CH63R_02387, CH63R_07073, CH63R_12005, CH63R_13283.
* Phytosphingosine <=> Phytoceramide. Phytoceramide + H2O <=> Fatty acid + Phytosphingosine (R06528, EC 3.5.1.23). Catalysed by neutral ceramidase: CH63R_08241, CH63R_09095.
* N-Acylsphingosine <=> Sphingomyelin. Sphingomyelin + H2O <=> N-Acylsphingosine + Choline phosphate (R02541, EC 3.1.4.12). Catalysed by sphingomyelin phosphodiesterase 2: CH63R_01062.
* Reduced FMN <=> Prenylated FMNH2. Dimethylallyl phosphate + Reduced FMN <=> Prenylated FMNH2 + Orthophosphate (R11225, EC 2.5.1.129). Catalysed by flavin prenyltransferase: CH63R_09746.
* Formaldehyde <=> S-(Hydroxymethyl)glutathione. Glutathione + Formaldehyde <=> S-(Hydroxymethyl)glutathione (R06982, EC 4.4.1.22). Catalysed by S-(hydroxymethyl)glutathione synthase: CH63R_05407.
* S-(Hydroxymethyl)glutathione <=> S-Formylglutathione. S-(Hydroxymethyl)glutathione + NAD+ <=> S-Formylglutathione + NADH + H+ (R06983, EC 1.1.1.284). Catalysed by S-(hydroxymethyl)glutathione dehydrogenase / alcohol dehydrogenase: CH63R_08725.
* S-Formylglutathione <=> Formate. S-Formylglutathione + H2O <=> Formate + Glutathione (R00527, EC 3.1.2.12). Catalysed by S-formylglutathione hydrolase: CH63R_02768.
* Molybdoenzyme molybdenum cofactor <=> Thio-molybdenum cofactor. Molybdoenzyme molybdenum cofactor + L-Cysteine + Reduced acceptor + H+ <=> Thio-molybdenum cofactor + L-Alanine + H2O + Acceptor (R11583, EC 2.8.1.9). Catalysed by molybdenum cofactor sulfurtransferase: CH63R_00566.
* Dopamine <=> 3,4-Dihydroxyphenylacetaldehyde. Dopamine + H2O + Oxygen <=> 3,4-Dihydroxyphenylacetaldehyde + Ammonia + Hydrogen peroxide (R04300, EC 1.4.3.21, 1.4.3.4). Catalysed by monoamine oxidase: CH63R_09695, CH63R_11521, CH63R_12415; primary-amine oxidase: CH63R_00328, CH63R_01851, CH63R_05011, CH63R_06706, CH63R_07084, CH63R_08013, CH63R_08803.
* Dopamine <=> 3-Methoxytyramine. S-Adenosyl-L-methionine + Dopamine <=> S-Adenosyl-L-homocysteine + 3-Methoxytyramine (R04301, EC 2.1.1.6). Catalysed by catechol O-methyltransferase: CH63R_04766.
* 3-Methoxytyramine <=> 3-Methoxy-4-hydroxyphenylacetaldehyde. 3-Methoxytyramine + H2O + Oxygen <=> 3-Methoxy-4-hydroxyphenylacetaldehyde + Hydrogen peroxide + Ammonia (R04890, EC 1.4.3.4). Catalysed by monoamine oxidase: CH63R_09695, CH63R_11521, CH63R_12415.
* 3-Methoxy-4-hydroxyphenylacetaldehyde <=> Homovanillate. 3-Methoxy-4-hydroxyphenylacetaldehyde + NAD+ + H2O <=> Homovanillate + NADH + H+ (R04888, EC 1.2.1.5). Catalysed by aldehyde dehydrogenase (NAD(P)+): CH63R_09639.
* Homovanillate <=> 3,4-Dihydroxyphenylacetate. S-Adenosyl-L-methionine + 3,4-Dihydroxyphenylacetate <=> S-Adenosyl-L-homocysteine + Homovanillate (R03304, EC 2.1.1.6). Catalysed by catechol O-methyltransferase: CH63R_04766.
* 3-Methoxy-4-hydroxyphenylacetaldehyde <=> Homovanillate. 3-Methoxy-4-hydroxyphenylacetaldehyde + NADP+ + H2O <=> Homovanillate + NADPH + H+ (R04889, EC 1.2.1.5). Catalysed by aldehyde dehydrogenase (NAD(P)+): CH63R_09639.
* 5-Oxoproline <=> L-Glutamate. ATP + 5-Oxoproline + 2 H2O <=> ADP + Orthophosphate + L-Glutamate (R00251, EC 3.5.2.9). Catalysed by 5-oxoprolinase (ATP-hydrolysing): CH63R_06513, CH63R_08883, CH63R_10331, CH63R_12507.
* Propanoate <=> Propanoyl-CoA. ATP + Propanoate + CoA <=> AMP + Diphosphate + Propanoyl-CoA (R00925, EC 6.2.1.1, 6.2.1.17). Catalysed by acetyl-CoA synthetase: CH63R_10237; propionyl-CoA synthetase: CH63R_09016.
* Propanoate <=> Propanoyl phosphate. ATP + Propanoate <=> ADP + Propanoyl phosphate (R01353, EC 2.7.2.1). Catalysed by acetate kinase: CH63R_11845.
* D-Tagatose 6-phosphate <=> D-Tagatose 1,6-bisphosphate. D-Tagatose 6-phosphate + ATP <=> D-Tagatose 1,6-bisphosphate + ADP (R03236, EC 2.7.1.11). Catalysed by 6-phosphofructokinase 1: CH63R_07580.
* D-Tagatose 6-phosphate <=> D-Tagatose 1,6-bisphosphate. CTP + D-Tagatose 6-phosphate <=> CDP + D-Tagatose 1,6-bisphosphate (R03237, EC 2.7.1.11). Catalysed by 6-phosphofructokinase 1: CH63R_07580.
* D-Tagatose 6-phosphate <=> D-Tagatose 1,6-bisphosphate. UTP + D-Tagatose 6-phosphate <=> UDP + D-Tagatose 1,6-bisphosphate (R03238, EC 2.7.1.11). Catalysed by 6-phosphofructokinase 1: CH63R_07580.
* D-Tagatose 6-phosphate <=> D-Tagatose 1,6-bisphosphate. ITP + D-Tagatose 6-phosphate <=> IDP + D-Tagatose 1,6-bisphosphate (R03239, EC 2.7.1.11). Catalysed by 6-phosphofructokinase 1: CH63R_07580.
* myo-Inositol 4-phosphate <=> myo-Inositol. myo-Inositol 4-phosphate + H2O <=> myo-Inositol + Orthophosphate (R01186, EC 3.1.3.25). Catalysed by myo-inositol-1(or 4)-monophosphatase: CH63R_07855, CH63R_14197.
* D-myo-Inositol 1,4,5-trisphosphate <=> 1D-myo-Inositol 1,4,5,6-tetrakisphosphate. ATP + D-myo-Inositol 1,4,5-trisphosphate <=> ADP + 1D-myo-Inositol 1,4,5,6-tetrakisphosphate (R05800, EC 2.7.1.151). Catalysed by inositol-polyphosphate multikinase: CH63R_13753.
* 1D-myo-Inositol 1,4,5,6-tetrakisphosphate <=> 1D-myo-Inositol 1,3,4,5,6-pentakisphosphate. ATP + 1D-myo-Inositol 1,4,5,6-tetrakisphosphate <=> ADP + 1D-myo-Inositol 1,3,4,5,6-pentakisphosphate (R05801, EC 2.7.1.151). Catalysed by inositol-polyphosphate multikinase: CH63R_13753.
* Glycerone <=> Glycerol. Glycerol + NADP+ <=> Glycerone + NADPH + H+ (R01039, EC 1.1.1.156). Catalysed by glycerol 2-dehydrogenase (NADP+): CH63R_00029, CH63R_10953.
* 4-Aminobutyraldehyde <=> 4-Aminobutanoate. 4-Aminobutyraldehyde + NADP+ + H2O <=> 4-Aminobutanoate + NADPH + H+ (R01986, EC 1.2.1.3). Catalysed by aldehyde dehydrogenase (NAD+): CH63R_08810, CH63R_10327, CH63R_10785, CH63R_11153, CH63R_13470.
* 4-Aminobutyraldehyde <=> 4-Aminobutanoate. 4-Aminobutyraldehyde + NAD+ + H2O <=> 4-Aminobutanoate + NADH + H+ (R02549, EC 1.2.1.3). Catalysed by aldehyde dehydrogenase (NAD+): CH63R_08810, CH63R_10327, CH63R_10785, CH63R_11153, CH63R_13470.
* N-Methylputrescine <=> 1-Methylpyrrolinium. N-Methylputrescine + Oxygen + H+ <=> 1-Methylpyrrolinium + Hydrogen peroxide + Ammonia (R04027, EC 1.4.3.21). Catalysed by primary-amine oxidase: CH63R_00328, CH63R_01851, CH63R_05011, CH63R_06706, CH63R_07084, CH63R_08013, CH63R_08803.
* 5-Hydroxy-L-tryptophan <=> 5-Hydroxy-N-formylkynurenine. 5-Hydroxy-L-tryptophan + Oxygen <=> 5-Hydroxy-N-formylkynurenine (R02702, EC 1.13.11.52). Catalysed by indoleamine 2,3-dioxygenase: CH63R_06938, CH63R_09055, CH63R_09419.
* 5-Hydroxy-N-formylkynurenine <=> 5-Hydroxykynurenine. 5-Hydroxy-N-formylkynurenine + H2O <=> 5-Hydroxykynurenine + Formate (R04911, EC 3.5.1.9). Catalysed by kynurenine formamidase: CH63R_04449.
* L-Noradrenaline <=> 3,4-Dihydroxymandelaldehyde. L-Noradrenaline + H2O + Oxygen <=> 3,4-Dihydroxymandelaldehyde + Ammonia + Hydrogen peroxide (R02532, EC 1.4.3.4). Catalysed by monoamine oxidase: CH63R_09695, CH63R_11521, CH63R_12415.
* 3,4-Dihydroxymandelaldehyde <=> L-Adrenaline. L-Adrenaline + H2O + Oxygen <=> 3,4-Dihydroxymandelaldehyde + Methylamine + Hydrogen peroxide (R02919, EC 1.4.3.4). Catalysed by monoamine oxidase: CH63R_09695, CH63R_11521, CH63R_12415.
* L-Adrenaline <=> L-Metanephrine. S-Adenosyl-L-methionine + L-Adrenaline <=> S-Adenosyl-L-homocysteine + L-Metanephrine (R02920, EC 2.1.1.6). Catalysed by catechol O-methyltransferase: CH63R_04766.
* L-Metanephrine <=> 3-Methoxy-4-hydroxyphenylglycolaldehyde. L-Metanephrine + H2O + Oxygen <=> 3-Methoxy-4-hydroxyphenylglycolaldehyde + Hydrogen peroxide + Methylamine (R04894, EC 1.4.3.4). Catalysed by monoamine oxidase: CH63R_09695, CH63R_11521, CH63R_12415.
* 3-Methoxy-4-hydroxyphenylglycolaldehyde <=> 3-Methoxy-4-hydroxymandelate. 3-Methoxy-4-hydroxyphenylglycolaldehyde + NAD+ + H2O <=> 3-Methoxy-4-hydroxymandelate + NADH + H+ (R04891, EC 1.2.1.5). Catalysed by aldehyde dehydrogenase (NAD(P)+): CH63R_09639.
* 3-Methoxy-4-hydroxyphenylglycolaldehyde <=> 3-Methoxy-4-hydroxymandelate. 3-Methoxy-4-hydroxyphenylglycolaldehyde + NADP+ + H2O <=> 3-Methoxy-4-hydroxymandelate + NADPH + H+ (R04892, EC 1.2.1.5). Catalysed by aldehyde dehydrogenase (NAD(P)+): CH63R_09639.
* 3,4-Dihydroxymandelaldehyde <=> 3,4-Dihydroxyphenylethyleneglycol. 3,4-Dihydroxyphenylethyleneglycol + NAD+ <=> 3,4-Dihydroxymandelaldehyde + NADH + H+ (R04880, EC 1.1.1.1). Catalysed by S-(hydroxymethyl)glutathione dehydrogenase / alcohol dehydrogenase: CH63R_08725; alcohol dehydrogenase, propanol-preferring: CH63R_03405, CH63R_05009, CH63R_05411, CH63R_09922, CH63R_10061, CH63R_11441.
* 3,4-Dihydroxyphenylethyleneglycol <=> 3-Methoxy-4-hydroxyphenylethyleneglycol. S-Adenosyl-L-methionine + 3,4-Dihydroxyphenylethyleneglycol <=> S-Adenosyl-L-homocysteine + 3-Methoxy-4-hydroxyphenylethyleneglycol (R04881, EC 2.1.1.6). Catalysed by catechol O-methyltransferase: CH63R_04766.
* 3,4-Dihydroxymandelaldehyde <=> 3,4-Dihydroxymandelate. 3,4-Dihydroxymandelaldehyde + NAD+ + H2O <=> 3,4-Dihydroxymandelate + NADH + H+ (R04882, EC 1.2.1.5). Catalysed by aldehyde dehydrogenase (NAD(P)+): CH63R_09639.
* 3,4-Dihydroxymandelate <=> 3-Methoxy-4-hydroxymandelate. S-Adenosyl-L-methionine + 3,4-Dihydroxymandelate <=> S-Adenosyl-L-homocysteine + 3-Methoxy-4-hydroxymandelate (R04887, EC 2.1.1.6). Catalysed by catechol O-methyltransferase: CH63R_04766.
* 3,4-Dihydroxymandelaldehyde <=> 3,4-Dihydroxymandelate. 3,4-Dihydroxymandelaldehyde + NADP+ + H2O <=> 3,4-Dihydroxymandelate + NADPH + H+ (R04883, EC 1.2.1.5). Catalysed by aldehyde dehydrogenase (NAD(P)+): CH63R_09639.
* L-Noradrenaline <=> L-Normetanephrine. S-Adenosyl-L-methionine + L-Noradrenaline <=> S-Adenosyl-L-homocysteine + L-Normetanephrine (R02534, EC 2.1.1.6). Catalysed by catechol O-methyltransferase: CH63R_04766.
* L-Normetanephrine <=> 3-Methoxy-4-hydroxyphenylglycolaldehyde. L-Normetanephrine + H2O + Oxygen <=> 3-Methoxy-4-hydroxyphenylglycolaldehyde + Ammonia + Hydrogen peroxide (R04893, EC 1.4.3.4). Catalysed by monoamine oxidase: CH63R_09695, CH63R_11521, CH63R_12415.
* Creatinine <=> N-Methylhydantoin. Creatinine + H2O <=> N-Methylhydantoin + Ammonia (R02922, EC 3.5.4.21). Catalysed by cytosine/creatinine deaminase: CH63R_00642.
* L-Glutamate 5-semialdehyde <=> L-Glutamate. L-Glutamate 5-semialdehyde + NAD+ + H2O <=> L-Glutamate + NADH + H+ (R00245, EC 1.2.1.88). Catalysed by 1-pyrroline-5-carboxylate dehydrogenase: CH63R_10525, CH63R_11734.
* 3'-Phosphoadenylyl sulfate <=> Adenylyl sulfate. 3'-Phosphoadenylyl sulfate + H2O <=> Adenylyl sulfate + Orthophosphate (R00508, EC 3.1.3.7). Catalysed by 3'(2'), 5'-bisphosphate nucleotidase: CH63R_10670, CH63R_14123.
* D-Galactose <=> D-Galactonate. D-Galactose + Oxygen + H2O <=> D-Galactonate + Hydrogen peroxide (R01098, EC 1.1.3.9). Catalysed by galactose oxidase: CH63R_04626, CH63R_11962.
* Arabinan <=> L-Arabinose. Arabinan + H2O <=> Arabinan + L-Arabinose (R01762, EC 3.2.1.55). Catalysed by alpha-L-arabinofuranosidase: CH63R_01767, CH63R_11376.
* Lactose <=> alpha-D-Glucose + D-Galactose. Lactose + H2O <=> alpha-D-Glucose + D-Galactose (R01678, EC 3.2.1.23). Catalysed by beta-galactosidase: CH63R_03613, CH63R_03627, CH63R_07953, CH63R_08611.
* Raffinose <=> Sucrose. Raffinose + H2O <=> D-Galactose + Sucrose (R01103, EC 3.2.1.22). Catalysed by alpha-galactosidase: CH63R_03489, CH63R_03847, CH63R_05312, CH63R_06271.
* Raffinose <=> Melibiose. Raffinose + H2O <=> Melibiose + D-Fructose (R02410, EC 3.2.1.26). Catalysed by beta-fructofuranosidase: CH63R_01275, CH63R_12459.
* Melibiose <=> D-Glucose. Melibiose + H2O <=> D-Galactose + D-Glucose (R01101, EC 3.2.1.22). Catalysed by alpha-galactosidase: CH63R_03489, CH63R_03847, CH63R_05312, CH63R_06271.
* Stachyose <=> D-Gal alpha 1->6D-Gal alpha 1->6D-Glucose. Stachyose + H2O <=> D-Gal alpha 1->6D-Gal alpha 1->6D-Glucose + D-Fructose (R03635, EC 3.2.1.26). Catalysed by beta-fructofuranosidase: CH63R_01275, CH63R_12459.
* D-Gal alpha 1->6D-Gal alpha 1->6D-Glucose <=> D-Galactose. D-Gal alpha 1->6D-Gal alpha 1->6D-Glucose + H2O <=> D-Galactose + Melibiose (R05549, EC 3.2.1.22). Catalysed by alpha-galactosidase: CH63R_03489, CH63R_03847, CH63R_05312, CH63R_06271.
* Raffinose <=> Stachyose. Stachyose + H2O <=> Raffinose + D-Galactose (R03634, EC 3.2.1.22). Catalysed by alpha-galactosidase: CH63R_03489, CH63R_03847, CH63R_05312, CH63R_06271.
* 1-Alkyl-2-acylglycerol <=> 1-Alkyl-2-acylglycerophosphoethanolamine. CDP-ethanolamine + 1-Alkyl-2-acylglycerol <=> CMP + 1-Alkyl-2-acylglycerophosphoethanolamine (R06364, EC 2.7.8.1). Catalysed by ethanolaminephosphotransferase: CH63R_05917, CH63R_07494.
* sn-Glycerol 3-phosphate <=> Glycerol. sn-Glycerol 3-phosphate + H2O <=> Glycerol + Orthophosphate (R00841, EC 3.1.3.21). Catalysed by glycerol-1-phosphatase: CH63R_11790.
* sn-Glycerol 3-phosphate <=> Glycerone phosphate. sn-Glycerol 3-phosphate + NAD+ <=> Glycerone phosphate + NADH + H+ (R00842, EC 1.1.1.8). Catalysed by glycerol-3-phosphate dehydrogenase (NAD+): CH63R_11245.
* sn-Glycerol 3-phosphate <=> Glycerol. ATP + Glycerol <=> ADP + sn-Glycerol 3-phosphate (R00847, EC 2.7.1.30). Catalysed by glycerol kinase: CH63R_08196, CH63R_10737.
* sn-Glycerol 3-phosphate <=> Glycerone phosphate. sn-Glycerol 3-phosphate + FAD <=> Glycerone phosphate + FADH2 (R00848, EC 1.1.5.3). Catalysed by glycerol-3-phosphate dehydrogenase: CH63R_10735.
* 1-Acyl-sn-glycerol 3-phosphate <=> Acylglycerone phosphate. 1-Acyl-sn-glycerol 3-phosphate + NADP+ <=> Acylglycerone phosphate + NADPH + H+ (R02756, EC 1.1.1.101). Catalysed by 1-acylglycerone phosphate reductase: CH63R_03571, CH63R_03956, CH63R_12084.
* O-Alkylglycerone phosphate <=> 1-Alkyl-sn-glycero-3-phosphate. 1-Alkyl-sn-glycero-3-phosphate + NADP+ <=> O-Alkylglycerone phosphate + NADPH + H+ (R04360, EC 1.1.1.101). Catalysed by 1-acylglycerone phosphate reductase: CH63R_03571, CH63R_03956, CH63R_12084.
* 2-Acetyl-1-alkyl-sn-glycero-3-phosphocholine <=> 1-Organyl-2-lyso-sn-glycero-3-phosphocholine. Acetyl-CoA + 1-Organyl-2-lyso-sn-glycero-3-phosphocholine <=> CoA + 2-Acetyl-1-alkyl-sn-glycero-3-phosphocholine (R03437, EC 2.3.1.67). Catalysed by lysophospholipid acyltransferase: CH63R_02610.
* 1-Organyl-2-lyso-sn-glycero-3-phosphocholine <=> 1-Radyl-2-acyl-sn-glycero-3-phosphocholine. 1-Radyl-2-acyl-sn-glycero-3-phosphocholine + H2O <=> 1-Organyl-2-lyso-sn-glycero-3-phosphocholine + Carboxylate (R07387, EC 3.1.1.4). Catalysed by TAG lipase / steryl ester hydrolase / phospholipase A2 / LPA acyltransferase: CH63R_06336; cytosolic phospholipase A2: CH63R_13709.

Name of this pathway: Metabolic pathways - Colletotrichum higginsianum
KEGG pathway chig01100
